One subsystem of KBase model GCF_000022005.1, a genome-scale metabolic model of Caulobacter vibrioides NA1000: 42 reactions and 34 genes.
The model file names no subsystems; reactions are grouped by the subsystem or pathway that their identifiers have in BiGG, VMH, KEGG or MetaCyc, so a group may be only a fragment of its pathway.

reaction | equation | compartment | EC | gene rule | PMID
ADNt2r | H+ [extracellular space] + Adenosine [extracellular space] <-> H+ [cytosol] + Adenosine [cytosol] | several | - | CCNA_02171 | -
Transport of dicarboxylates, extracellular | H+ [extracellular space] + Fumarate [extracellular space] <-> H+ [cytosol] + Fumarate [cytosol] | several | 2.A.56.-.- | CCNA_01513 | -
Transport of succinate, extracellular | Succinate [extracellular space] + H+ [extracellular space] <-> Succinate [cytosol] + H+ [cytosol] | several | 2.A.56.-.- | CCNA_01513 | -
L-methionine R-oxide transport via ABC system | H2O [cytosol] + ATP [cytosol] + L-methionine R-oxide [extracellular space] -> ADP [cytosol] + Phosphate [cytosol] + H+ [cytosol] + L-methionine R-oxide [cytosol] | several | - | CCNA_02750 and CCNA_02747 | -
Lead (Pb+2) ABC transporter | H2O [cytosol] + ATP [cytosol] + Pb [cytosol] -> ADP [cytosol] + Phosphate [cytosol] + H+ [cytosol] + Pb [extracellular space] | several | - | CCNA_02811 | -
deoxyuridine transport in via proton symport | H+ [extracellular space] + Deoxyuridine [extracellular space] <-> H+ [cytosol] + Deoxyuridine [cytosol] | several | - | CCNA_02171 | -
salicin transport via PEP:Pyr PTS | Phosphoenolpyruvate [cytosol] + Salicin [extracellular space] <-> Pyruvate [cytosol] + Salicin-6P [cytosol] | several | - | CCNA_00571 and CCNA_00457 | -
INSt2r | H+ [extracellular space] + Inosine [extracellular space] <-> H+ [cytosol] + Inosine [cytosol] | several | - | CCNA_02171 | -
Transport of cytidine, extracellular | H+ [extracellular space] + Cytidine [extracellular space] <-> H+ [cytosol] + Cytidine [cytosol] | several | - | CCNA_02171 | -
Transport of thymidine, extracellular | H+ [extracellular space] + Thymidine [extracellular space] <-> H+ [cytosol] + Thymidine [cytosol] | several | - | CCNA_02171 | -
Ammonia transport via diffusion | NH3 [extracellular space] <-> NH3 [cytosol] | several | - | CCNA_01399 | -
cytochrome oxidase bo3 (ubiquinol-8: 2.5 protons) | 0.5 O2 [cytosol] + 2.5 H+ [cytosol] + Ubiquinol-8 [cytosol] -> H2O [cytosol] + 2.5 H+ [extracellular space] + Ubiquinone-8 [cytosol] | several | - | qoxA [CCNA_01851] or qoxC [CCNA_01849] or qoxD [CCNA_01848] or qoxB [CCNA_01850] or (cydA [CCNA_00800] and cydB [CCNA_00801]) or sdhC [CCNA_03644] or (CCNA_00505 and CCNA_00506) or (cydC [CCNA_00798] and cydD [CCNA_00799]) | -
Transport of deoxyadenosine, extracellular | H+ [extracellular space] + Deoxyadenosine [extracellular space] <-> H+ [cytosol] + Deoxyadenosine [cytosol] | several | - | CCNA_02171 | -
Hexadecanoate transport via proton symport | H+ [extracellular space] + Palmitate [extracellular space] <-> H+ [cytosol] + Palmitate [cytosol] | several | - | CCNA_02179 | -
Transport of deoxycytidine, extracellular | H+ [extracellular space] + Deoxycytidine [extracellular space] <-> H+ [cytosol] + Deoxycytidine [cytosol] | several | - | CCNA_02171 | -
deoxyguanosine transport in via proton symport | H+ [extracellular space] + Deoxyguanosine [extracellular space] <-> H+ [cytosol] + Deoxyguanosine [cytosol] | several | - | CCNA_02171 | -
allantoin transport in via proton symport | H+ [extracellular space] + Allantoin [extracellular space] <-> H+ [cytosol] + Allantoin [cytosol] | several | - | CCNA_02432 | -
deoxyinosine transport in via proton symport | H+ [extracellular space] + Deoxyinosine [extracellular space] <-> H+ [cytosol] + Deoxyinosine [cytosol] | several | - | CCNA_02171 | -
ATP phosphohydrolase (vitamin B12-importing) | H2O [cytosol] + ATP [cytosol] + Vitamin B12r [extracellular space] -> ADP [cytosol] + Phosphate [cytosol] + H+ [cytosol] + Vitamin B12r [cytosol] | several | 3.6.3.33 | CCNA_01249 and CCNA_01250 | -
cytosine transport in via proton symport | H+ [extracellular space] + Cytosine [extracellular space] <-> H+ [cytosol] + Cytosine [cytosol] | several | - | CCNA_02432 | -
Thiamine transporter | H+ [extracellular space] + Thiamin [extracellular space] <-> H+ [cytosol] + Thiamin [cytosol] | several | - | CCNA_02432 | -
ZN2t4 | Zn2+ [cytosol] + H+ [extracellular space] + K+ [extracellular space] <-> Zn2+ [extracellular space] + H+ [cytosol] + K+ [cytosol] | several | - | czcD [CCNA_00305] | -
Proton sodium antiport | H+ [cytosol] + Na+ [extracellular space] <-> H+ [extracellular space] + Na+ [cytosol] | several | - | nhaA [CCNA_00459] | -
Tetradecanoate transport via proton symport | H+ [extracellular space] + Myristic acid [extracellular space] <-> H+ [cytosol] + Myristic acid [cytosol] | several | - | CCNA_02179 | -
cobalt transport in/out via permease (no H+) | Co2+ [cytosol] <-> Co2+ [extracellular space] | several | - | CCNA_03285 | -
L-methionine S-oxide transport via ABC system | H2O [cytosol] + ATP [cytosol] + L-Methionine S-oxide [extracellular space] -> ADP [cytosol] + Phosphate [cytosol] + H+ [cytosol] + L-Methionine S-oxide [cytosol] | several | - | CCNA_02750 and CCNA_02747 | -
chlorideion transport out via diffusion | Cl- [cytosol] <-> Cl- [extracellular space] | several | - | CCNA_02638 | -
nitrate-transporting ATPase | H2O [cytosol] + ATP [cytosol] + Nitrate [extracellular space] -> ADP [cytosol] + Phosphate [cytosol] + H+ [cytosol] + Nitrate [cytosol] | several | 3.6.3.26, 7.3.2.e | CCNA_02716 | -
nitrate transport in via proton symport | H+ [extracellular space] + Nitrate [extracellular space] <-> H+ [cytosol] + Nitrate [cytosol] | several | - | narK [CCNA_00650] | -
cadminum transport out via antiport | H+ [extracellular space] + K+ [extracellular space] + Cd2+ [cytosol] <-> H+ [cytosol] + K+ [cytosol] + Cd2+ [extracellular space] | several | - | czcD [CCNA_00305] | -
Hypoxanthine ion-coupled transport | H+ [extracellular space] + HYXN [extracellular space] <-> H+ [cytosol] + HYXN [cytosol] | several | - | CCNA_00186 | -
cytochrome-c oxidase (H+/e- = 2) | 0.5 O2 [cytosol] + 6 H+ [cytosol] + 2 Cytochrome c2+ [cytosol] <-> H2O [cytosol] + 4 H+ [extracellular space] + 2 Cytochrome c3+ [cytosol] | several | 1.9.3.1 | coxA [CCNA_03517] and coxB [CCNA_03518] and coxC [CCNA_03513] | -
O2 transport via diffusion | O2 [extracellular space] <-> O2 [cytosol] | several | - | - | -
Vitamin ABC transport | H2O [cytosol] + ATP [cytosol] + Vitamin B12 [extracellular space] -> ADP [cytosol] + Phosphate [cytosol] + H+ [cytosol] + Vitamin B12 [cytosol] | several | - | CCNA_01249 and CCNA_01250 | -
Uracil permease | H+ [extracellular space] + Uracil [extracellular space] <-> H+ [cytosol] + Uracil [cytosol] | several | 2.A.40.-.- | CCNA_02432 | -
Octadecanoate transport via proton symport | H+ [extracellular space] + ocdca [extracellular space] <-> H+ [cytosol] + ocdca [cytosol] | several | - | CCNA_02179 | -
CO2 transporter via diffusion | CO2 [extracellular space] <-> CO2 [cytosol] | several | - | - | -
transport of 4-hydroxybenzyl alcohol [extraorganism-cytosol](passive) | 4-Hydroxy-benzylalcohol [cytosol] -> 4-Hydroxy-benzylalcohol [extracellular space] | several | - | - | -
Copper transport via ABC system | H2O [cytosol] + ATP [cytosol] + Cu2+ [extracellular space] -> ADP [cytosol] + Phosphate [cytosol] + Cu2+ [cytosol] + H+ [cytosol] | several | - | CCNA_02811 and fixI [CCNA_01473] | -
Copper-transporting ATPase | H2O [cytosol] + ATP [cytosol] + Cu2+ [cytosol] -> ADP [cytosol] + Phosphate [cytosol] + Cu2+ [extracellular space] + H+ [cytosol] | several | 3.6.3.-, 3.6.3.4, 3.A.3.-.- | CCNA_02811 and fixI [CCNA_01473] | -
Mg2+-importing ATPase | H2O [cytosol] + ATP [cytosol] + Mg [extracellular space] -> ADP [cytosol] + Phosphate [cytosol] + H+ [cytosol] + Mg [cytosol] | several | 3.6.3.2, 7.2.2.m | - | -
magnesium transport in/out via permease (no H+) | Mg [cytosol] <-> Mg [extracellular space] | several | 1.A.35.-.- | CCNA_03285 | -

Subsystem: Transport